L-glutamine degradation I in an organism or community that the file does not name
Subsystem of GCA_030284685.1 (dienerlab/2026_strain_course), a genome-scale metabolic model of an organism or community that the file does not name. It holds 4 reactions and 2 genes.

- H2O + L-Glutamine → NH3 + L-Glutamate in the cytosol. L-Glutamine amidohydrolase (EC 3.5.1.38, 3.5.1.2), encoded by JASUZV010000001_1_273 and JASUZV010000005_1_12. KEGG R00256; MetaNetX MNXR100030.
- H2O + L-Asparagine → NH3 + L-Aspartate in the cytosol. L-Asparagine amidohydrolase (EC 3.5.1.38, 3.5.1.2), encoded by JASUZV010000001_1_273 and JASUZV010000005_1_12. KEGG R00485; MetaNetX MNXR96056.
- L-Aspartate → NH3 + Fumarate in the cytosol. L-Aspartate ammonia-lyase (EC 3.5.1.38, 3.5.1.2), encoded by JASUZV010000001_1_273 and JASUZV010000005_1_12. KEGG R00490; MetaNetX MNXR96099.
- H2O + D-Glutamine → NH3 + D-Glutamate in the cytosol. D-Glutamine amidohydrolase (EC 3.5.1.38, 3.5.1.2), encoded by JASUZV010000001_1_273 and JASUZV010000005_1_12. KEGG R01579; MetaNetX MNXR107063.